Pentose and glucuronate interconversions in Pseudomonas japonica
Subsystem of 256466.0 (lanl/friendlyNets), a genome-scale metabolic model of Pseudomonas japonica. It holds 3 reactions and 5 genes.
The model file names no subsystems; reactions are grouped by the subsystem or pathway that their identifiers have in BiGG, VMH, KEGG or MetaCyc, so a group may be only a fragment of its pathway.

- UTP + Glucose-1-phosphate → PPi + UDP-glucose in the cytosol. UTP:alpha-D-glucose-1-phosphate uridylyltransferase (EC 2.7.7.9), encoded by SNS48046.1.
- UDP-glucose + H2O + 2 NAD ⇌ UDPglucuronate + 2 NADH + 3 H+ in the cytosol. UDP-glucose:NAD+ 6-oxidoreductase (EC 1.1.1.22), encoded by SNS56626.1 or SNT23580.1.
- H2O + NADP + 2,5-Dioxopentanoate → NADPH + 2-Oxoglutarate + 2 H+ in the cytosol. 2,5-dioxopentanoate:NADP+ 5-oxidoreductase (EC 1.2.1.26, 1.2.1.3), encoded by SNS75982.1 or SNS95113.1.

Genes: SNS56626.1, SNT23580.1, SNS48046.1, SNS75982.1, SNS95113.1